Skeletal Muscle ['T1(81436)'] (ACabbia/tissueModels-distance): Ascorbate and aldarate metabolism
Organism: an organism or community that the file does not name
3 reactions and 3 genes.
The model file names no subsystems; reactions are grouped by the subsystem or pathway that their identifiers have in BiGG, VMH, KEGG or MetaCyc, so a group may be only a fragment of its pathway.

- L-ascorbate + 2 H+ + 2 superoxide => dehydroascorbide(1-) + 2 hydrogen peroxide in the cytoplasm. ascorbic acid oxidase, no gene assigned.
- dehydroascorbide(1-) + H+ + NADPH(4-) => L-ascorbate + NADP(3-) in the cytoplasm. dehydroascorbate reductase, encoded by HGNC:16065 or HGNC:4330 or HGNC:13312.
- dehydroascorbide(1-) + 2 glutathionate(1-) => L-ascorbate + glutathione disulfide(2-) in the cytoplasm. Glutathione dehydrogenase (dehydroascorbate reductase) (EC 1.8.5.1), encoded by HGNC:4330 or HGNC:16065 or HGNC:16065.